A KEGG organism pathway
Organism: Methanothermobacter marburgensis (Prokaryotes > Archaea > Methanobacteriota > Methanothermobacter) (part 1 of 2)
Projected from a reference pathway through KEGG orthologs, so not all of it need apply to this organism.

Reaction sequence 1
(1) 2-Oxoglutarate + Acetyl-CoA <=> (R)-2-Hydroxybutane-1,2,4-tricarboxylate. Acetyl-CoA + H2O + 2-Oxoglutarate <=> (R)-2-Hydroxybutane-1,2,4-tricarboxylate + CoA (R00271, EC 2.3.3.14). Catalysed by methanogen homocitrate synthase: leuA2 (MTBMA_c02150).
(2) (R)-2-Hydroxybutane-1,2,4-tricarboxylate <=> (Z)-But-1-ene-1,2,4-tricarboxylate. (R)-2-Hydroxybutane-1,2,4-tricarboxylate <=> (Z)-But-1-ene-1,2,4-tricarboxylate + H2O (R03444, EC 4.2.1.114). Catalysed by methanogen homoaconitase large subunit: leuC1 (MTBMA_c02160); methanogen homoaconitase small subunit: leuD1 (MTBMA_c12270).
(3) (Z)-But-1-ene-1,2,4-tricarboxylate <=> Homoisocitrate. Homoisocitrate <=> (Z)-But-1-ene-1,2,4-tricarboxylate + H2O (R04371, EC 4.2.1.114). Catalysed by methanogen homoaconitase large subunit: leuC1; methanogen homoaconitase small subunit: leuD1.
Alternative to steps 2-3: (R)-2-Hydroxybutane-1,2,4-tricarboxylate <=> Homoisocitrate (R09720, EC 4.2.1.114). Catalysed by methanogen homoaconitase large subunit: leuC1; methanogen homoaconitase small subunit: leuD1.
(4) Homoisocitrate <=> 2-Oxoadipate. Homoisocitrate + NAD+ <=> 2-Oxoadipate + CO2 + NADH + H+ (R01934, EC 1.1.1.87). Catalysed by methanogen homoisocitrate dehydrogenase: MTBMA_c06370.
(5) 2-Oxoadipate + Acetyl-CoA <=> (R)-(Homo)2-citrate. 2-Oxoadipate + Acetyl-CoA + H2O <=> (R)-(Homo)2-citrate + CoA (R08331, EC 2.3.3.-). Catalysed by methanogen homocitrate synthase: leuA2.
(6) (R)-(Homo)2-citrate <=> cis-(Homo)2-aconitate. (R)-(Homo)2-citrate <=> cis-(Homo)2-aconitate + H2O (R10392, EC 4.2.1.114). Catalysed by methanogen homoaconitase large subunit: leuC1; methanogen homoaconitase small subunit: leuD1.
(7) cis-(Homo)2-aconitate <=> (-)-threo-Iso(homo)2-citrate. cis-(Homo)2-aconitate + H2O <=> (-)-threo-Iso(homo)2-citrate (R10393, EC 4.2.1.114). Catalysed by methanogen homoaconitase large subunit: leuC1; methanogen homoaconitase small subunit: leuD1.
Alternative to steps 6-7: (R)-(Homo)2-citrate <=> (-)-threo-Iso(homo)2-citrate (R10391, EC 4.2.1.114). Catalysed by methanogen homoaconitase large subunit: leuC1; methanogen homoaconitase small subunit: leuD1.
(8) (-)-threo-Iso(homo)2-citrate <=> 2-Oxopimelate. (-)-threo-Iso(homo)2-citrate + NAD+ <=> 2-Oxopimelate + CO2 + NADH + H+ (R08214, EC 1.1.1.-). Catalysed by methanogen homoisocitrate dehydrogenase: MTBMA_c06370.
(9) 2-Oxopimelate + Acetyl-CoA <=> (R)-(Homo)3-citrate. 2-Oxopimelate + Acetyl-CoA + H2O <=> (R)-(Homo)3-citrate + CoA (R08332, EC 2.3.3.-). Catalysed by methanogen homocitrate synthase: leuA2.
(10) (R)-(Homo)3-citrate <=> cis-(Homo)3-aconitate. (R)-(Homo)3-citrate <=> cis-(Homo)3-aconitate + H2O (R10395, EC 4.2.1.114). Catalysed by methanogen homoaconitase large subunit: leuC1; methanogen homoaconitase small subunit: leuD1.
(11) cis-(Homo)3-aconitate <=> (-)-threo-Iso(homo)3-citrate. cis-(Homo)3-aconitate + H2O <=> (-)-threo-Iso(homo)3-citrate (R10396, EC 4.2.1.114). Catalysed by methanogen homoaconitase large subunit: leuC1; methanogen homoaconitase small subunit: leuD1.
Alternative to steps 10-11: (R)-(Homo)3-citrate <=> (-)-threo-Iso(homo)3-citrate (R10394, EC 4.2.1.114). Catalysed by methanogen homoaconitase large subunit: leuC1; methanogen homoaconitase small subunit: leuD1.
(12) (-)-threo-Iso(homo)3-citrate <=> 2-Oxosuberate. (-)-threo-Iso(homo)3-citrate + NAD+ <=> 2-Oxosuberate + CO2 + NADH + H+ (R08215, EC 1.1.1.-). Catalysed by methanogen homoisocitrate dehydrogenase: MTBMA_c06370.

Reaction sequence 2
(1) CO2 <=> Formylmethanofuran. Formylmethanofuran + 2 Oxidized ferredoxin + H2O <=> Methanofuran + 2 Reduced ferredoxin + CO2 + 2 H+ (R03015, EC 1.2.7.12). Catalysed by formylmethanofuran dehydrogenase subunit A: fwdA (MTBMA_c01430); formylmethanofuran dehydrogenase subunit B: fwdB (MTBMA_c01450), fmdB (MTBMA_c13070); formylmethanofuran dehydrogenase subunit C: fwdC (MTBMA_c01440), fmdC (MTBMA_c13060); formylmethanofuran dehydrogenase subunit D: fwdD (MTBMA_c01420); 4Fe-4S ferredoxin: fwdH (MTBMA_c01390); 4Fe-4S ferredoxin: fwdF (MTBMA_c01400), MTBMA_c13130; 4Fe-4S ferredoxin: fwdG (MTBMA_c01410); formylmethanofuran dehydrogenase subunit E: fmdE (MTBMA_c13050), MTBMA_c17360.
(2) Formylmethanofuran <=> 5-Formyl-5,6,7,8-tetrahydromethanopterin. Formylmethanofuran + 5,6,7,8-Tetrahydromethanopterin <=> Methanofuran + 5-Formyl-5,6,7,8-tetrahydromethanopterin (R03390, EC 2.3.1.101). Catalysed by formylmethanofuran--tetrahydromethanopterin N-formyltransferase: ehaS (MTBMA_c08020), ftr (MTBMA_c16460).
(3) 5-Formyl-5,6,7,8-tetrahydromethanopterin <=> 5,10-Methenyltetrahydromethanopterin. 5,10-Methenyltetrahydromethanopterin + H2O <=> 5-Formyl-5,6,7,8-tetrahydromethanopterin + H+ (R03464, EC 3.5.4.27). Catalysed by methenyltetrahydromethanopterin cyclohydrolase: mch (MTBMA_c11690).
(4) 5,10-Methenyltetrahydromethanopterin => 5,10-Methylenetetrahydromethanopterin. 5,10-Methylenetetrahydromethanopterin + Coenzyme F420 + H+ <=> 5,10-Methenyltetrahydromethanopterin + Reduced coenzyme F420 (R04456, EC 1.5.98.1). Catalysed by methylenetetrahydromethanopterin dehydrogenase: mtd (MTBMA_c00500). Alternatively: 5,10-Methenyltetrahydromethanopterin + Hydrogen <=> 5,10-Methylenetetrahydromethanopterin + H+ (R04455, EC 1.12.98.2). Catalysed by 5,10-methenyltetrahydromethanopterin hydrogenase: hmd (MTBMA_c15260).
(5) 5,10-Methylenetetrahydromethanopterin <=> 5-Methyl-5,6,7,8-tetrahydromethanopterin. 5,10-Methylenetetrahydromethanopterin + Reduced coenzyme F420 <=> 5-Methyl-5,6,7,8-tetrahydromethanopterin + Coenzyme F420 (R04464, EC 1.5.98.2). Catalysed by 5,10-methylenetetrahydromethanopterin reductase: mer (MTBMA_c03270).
(6) 5-Methyl-5,6,7,8-tetrahydromethanopterin + Coenzyme M => 2-(Methylthio)ethanesulfonate. 5-Methyl-5,6,7,8-tetrahydromethanopterin + Coenzyme M + 2 Sodium cation(side 1) <=> 5,6,7,8-Tetrahydromethanopterin + 2-(Methylthio)ethanesulfonate + 2 Sodium cation(side 2) (R04347, EC 7.2.1.4). Catalysed by tetrahydromethanopterin S-methyltransferase subunit A: MTBMA_c14500, mtrA (MTBMA_c15430); tetrahydromethanopterin S-methyltransferase subunit B: mtrB (MTBMA_c15440); tetrahydromethanopterin S-methyltransferase subunit C: mtrC1 (MTBMA_c15450); tetrahydromethanopterin S-methyltransferase subunit D: mtrD (MTBMA_c15460); tetrahydromethanopterin S-methyltransferase subunit E: mtrE (MTBMA_c15470); tetrahydromethanopterin S-methyltransferase subunit F: mtrF (MTBMA_c15420); tetrahydromethanopterin S-methyltransferase subunit G: mtrG (MTBMA_c15410); tetrahydromethanopterin S-methyltransferase subunit H: mtrH (MTBMA_c15400).
(7) 2-(Methylthio)ethanesulfonate + Coenzyme B <=> Methane + Coenzyme M 7-mercaptoheptanoylthreonine-phosphate heterodisulfide. Coenzyme B + 2-(Methylthio)ethanesulfonate <=> Coenzyme M 7-mercaptoheptanoylthreonine-phosphate heterodisulfide + Methane (R04541, EC 2.8.4.1). Catalysed by methyl-coenzyme M reductase alpha subunit: mrtA (MTBMA_c15120), mcrA (MTBMA_c15480); methyl-coenzyme M reductase beta subunit: mrtB (MTBMA_c15150), mcrB (MTBMA_c15520); methyl-coenzyme M reductase gamma subunit: mrtG (MTBMA_c15130), mcrG (MTBMA_c15490).
(8) Coenzyme M 7-mercaptoheptanoylthreonine-phosphate heterodisulfide <=> Coenzyme B + Coenzyme M. Coenzyme B + Coenzyme M + 2 Oxidized ferredoxin <=> Coenzyme M 7-mercaptoheptanoylthreonine-phosphate heterodisulfide + 2 Reduced ferredoxin + 2 H+ (R11931, EC 1.8.7.3). Catalysed by heterodisulfide reductase subunit A2: hdrA (MTBMA_c17680); heterodisulfide reductase subunit B2: hdrB (MTBMA_c04500); heterodisulfide reductase subunit C2: hdrC (MTBMA_c04490). Alternatively: Coenzyme M 7-mercaptoheptanoylthreonine-phosphate heterodisulfide + Dihydromethanophenazine <=> Coenzyme B + Coenzyme M + Methanophenazine (R04540, EC 1.8.98.1). Catalysed by heterodisulfide reductase subunit D: MTBMA_c05890. Alternatively: Coenzyme B + Coenzyme M + 2 Coenzyme F420 + 2 Reduced ferredoxin + 2 H+ <=> Coenzyme M 7-mercaptoheptanoylthreonine-phosphate heterodisulfide + 2 Reduced coenzyme F420 + 2 Oxidized ferredoxin (R11928, EC 1.8.98.4). Catalysed by heterodisulfide reductase subunit A2: hdrA; heterodisulfide reductase subunit B2: hdrB; heterodisulfide reductase subunit C2: hdrC. Alternatively: Coenzyme B + Coenzyme M + 2 Reduced ferredoxin + 2 H+ <=> Coenzyme M 7-mercaptoheptanoylthreonine-phosphate heterodisulfide + 2 Oxidized ferredoxin + 2 Hydrogen (R11943, EC 1.8.98.5). Catalysed by heterodisulfide reductase subunit A2: hdrA; heterodisulfide reductase subunit B2: hdrB; heterodisulfide reductase subunit C2: hdrC; F420-non-reducing hydrogenase large subunit: mvhA (MTBMA_c15170); F420-non-reducing hydrogenase iron-sulfur subunit: mvhD (MTBMA_c15190), MTBMA_c15210; F420-non-reducing hydrogenase small subunit: mvhG (MTBMA_c15180). Alternatively: Coenzyme B + Coenzyme M + 2 Reduced ferredoxin + 2 CO2 + 2 H+ <=> Coenzyme M 7-mercaptoheptanoylthreonine-phosphate heterodisulfide + 2 Oxidized ferredoxin + 2 Formate (R11944, EC 1.8.98.6). Catalysed by formate dehydrogenase (coenzyme F420) beta subunit: fdhB (MTBMA_c15220); heterodisulfide reductase subunit A2: hdrA; heterodisulfide reductase subunit B2: hdrB; heterodisulfide reductase subunit C2: hdrC; F420-non-reducing hydrogenase iron-sulfur subunit: mvhD, MTBMA_c15210; formate dehydrogenase (coenzyme F420) alpha subunit: fdhA2 (MTBMA_c15230).

Reaction sequence 3 (genes listed for only part of it)
(1) Acetate <=> Acetyl phosphate. Reaction R00315. No gene is listed for this step.
(2) Acetyl phosphate <=> Acetyl-CoA. Reaction R00230. No gene is listed for this step.
Alternative to steps 1-2: Acetate <=> Acetyl-CoA. ATP + Acetate + CoA <=> AMP + Diphosphate + Acetyl-CoA (R00235, EC 6.2.1.1). Catalysed by acetyl-CoA synthetase: acsA1 (MTBMA_c01900), acsA2 (MTBMA_c06650), acs (MTBMA_c10890).
(3) Acetyl-CoA <=> 5-Methyl-5,6,7,8-tetrahydromethanopterin. Acetyl-CoA + 5,6,7,8-Tetrahydromethanopterin <=> CoA + 5-Methyl-5,6,7,8-tetrahydromethanopterin + CO (R09096). Catalysed by acetyl-CoA decarbonylase/synthase, CODH/ACS complex subunit beta: cdhC (MTBMA_c02890); acetyl-CoA decarbonylase/synthase, CODH/ACS complex subunit delta: cdhD (MTBMA_c02910); acetyl-CoA decarbonylase/synthase, CODH/ACS complex subunit gamma: cdhE (MTBMA_c02920).
(4) 5-Methyl-5,6,7,8-tetrahydromethanopterin + Coenzyme M => 2-(Methylthio)ethanesulfonate. Reaction R04347 (MTBMA_c14500, mtrA, mtrB, mtrC1, mtrD, mtrE, mtrF, mtrG, mtrH), as in step 6 of reaction sequence 2.
(5) 2-(Methylthio)ethanesulfonate + Coenzyme B <=> Methane + Coenzyme M 7-mercaptoheptanoylthreonine-phosphate heterodisulfide. Reaction R04541 (mrtA, mcrA, mrtB, mcrB, mrtG, mcrG), as in step 7 of reaction sequence 2.
(6) Coenzyme M 7-mercaptoheptanoylthreonine-phosphate heterodisulfide <=> Coenzyme B + Coenzyme M. Reaction R11931 (hdrA, hdrB, hdrC), as in step 8 of reaction sequence 2. Alternatively: Reaction R04540 (MTBMA_c05890), as in step 8 of reaction sequence 2. Alternatively: Reaction R11928 (hdrA, hdrB, hdrC), as in step 8 of reaction sequence 2. Alternatively: Reaction R11943 (hdrA, hdrB, hdrC, mvhA, mvhD, MTBMA_c15210, mvhG), as in step 8 of reaction sequence 2. Alternatively: Reaction R11944 (fdhB, hdrA, hdrB, hdrC, mvhD, MTBMA_c15210, fdhA2), as in step 8 of reaction sequence 2.

Reaction sequence 4
(1) Acetyl-CoA <=> Pyruvate. 2 Reduced ferredoxin + Acetyl-CoA + CO2 + 2 H+ <=> 2 Oxidized ferredoxin + Pyruvate + CoA (R01196, EC 1.2.7.1, 1.2.7.11). Catalysed by pyruvate ferredoxin oxidoreductase alpha subunit: porA1 (MTBMA_c03140); pyruvate ferredoxin oxidoreductase beta subunit: porB1 (MTBMA_c03130); pyruvate ferredoxin oxidoreductase delta subunit: porD (MTBMA_c03150); pyruvate ferredoxin oxidoreductase gamma subunit: porC (MTBMA_c03160); 2-oxoglutarate/2-oxoacid ferredoxin oxidoreductase subunit alpha: porA2 (MTBMA_c09230), korA (MTBMA_c14150); 2-oxoglutarate/2-oxoacid ferredoxin oxidoreductase subunit beta: porB2 (MTBMA_c09240), korB (MTBMA_c14160).
(2) Pyruvate <=> Oxaloacetate. ATP + Pyruvate + HCO3- <=> ADP + Orthophosphate + Oxaloacetate (R00344, EC 6.4.1.1). Catalysed by pyruvate carboxylase subunit A: pycA (MTBMA_c04880); pyruvate carboxylase subunit B: pycB (MTBMA_c14900).
(3) Oxaloacetate <=> (S)-Malate. (S)-Malate + NAD+ <=> Oxaloacetate + NADH + H+ (R00342, EC 1.1.1.37). Catalysed by malate dehydrogenase: mdh (MTBMA_c06400).
(4) (S)-Malate <=> Fumarate. (S)-Malate <=> Fumarate + H2O (R01082, EC 4.2.1.2). Catalysed by fumarate hydratase subunit alpha: MTBMA_c03100, fumA2 (MTBMA_c13490); fumarate hydratase subunit beta: fumA1 (MTBMA_c04810), MTBMA_c14990.
(5) Fumarate <=> Succinate. Fumarate + Coenzyme M + Coenzyme B <=> Succinate + Coenzyme M 7-mercaptoheptanoylthreonine-phosphate heterodisulfide (R10660, EC 1.3.4.1). Catalysed by fumarate reductase (CoM/CoB) subunit A: tfrA (MTBMA_c00880); fumarate reductase (CoM/CoB) subunit B: tfrB (MTBMA_c04210).
(6) Succinate <=> Succinyl-CoA. ATP + Succinate + CoA <=> ADP + Orthophosphate + Succinyl-CoA (R00405, EC 6.2.1.5). Catalysed by succinyl-CoA synthetase alpha subunit: sucD (MTBMA_c09510); succinyl-CoA synthetase beta subunit: sucC (MTBMA_c14180).
(7) Succinyl-CoA <=> 2-Oxoglutarate. 2 Reduced ferredoxin + Succinyl-CoA + CO2 + 2 H+ <=> 2 Oxidized ferredoxin + 2-Oxoglutarate + CoA (R01197, EC 1.2.7.11, 1.2.7.3). Catalysed by 2-oxoglutarate/2-oxoacid ferredoxin oxidoreductase subunit alpha: porA2, korA; 2-oxoglutarate/2-oxoacid ferredoxin oxidoreductase subunit beta: porB2, korB; 2-oxoglutarate ferredoxin oxidoreductase subunit delta: korD (MTBMA_c14140); 2-oxoglutarate ferredoxin oxidoreductase subunit gamma: korC (MTBMA_c14170).

Reaction sequence 5
(1) 5-Amino-6-(1-D-ribitylamino)uracil <=> 5-Amino-5-(4-hydroxybenzyl)-6-(D-ribitylimino)-5,6-dihydrouracil. 5-Amino-6-(1-D-ribitylamino)uracil + L-Tyrosine + S-Adenosyl-L-methionine <=> 5-Amino-5-(4-hydroxybenzyl)-6-(D-ribitylimino)-5,6-dihydrouracil + Iminoglycine + L-Methionine + 5'-Deoxyadenosine (R12161, EC 2.5.1.147). Catalysed by 5-amino-6-(D-ribitylamino)uracil---L-tyrosine 4-hydroxyphenyl transferase: cofH (MTBMA_c12170).
(2) 5-Amino-5-(4-hydroxybenzyl)-6-(D-ribitylimino)-5,6-dihydrouracil <=> 7,8-Didemethyl-8-hydroxy-5-deazariboflavin. 5-Amino-5-(4-hydroxybenzyl)-6-(D-ribitylimino)-5,6-dihydrouracil + S-Adenosyl-L-methionine <=> 7,8-Didemethyl-8-hydroxy-5-deazariboflavin + Ammonia + L-Methionine + 5'-Deoxyadenosine (R12162, EC 4.3.1.32). Catalysed by 7,8-didemethyl-8-hydroxy-5-deazariboflavin synthase: cofG (MTBMA_c15760).
(3) New starting compound: (2S)-2-Phospholactate <=> (2S)-Lactyl-2-diphospho-5'-guanosine. (2S)-2-Phospholactate + GTP <=> (2S)-Lactyl-2-diphospho-5'-guanosine + Diphosphate (R09397, EC 2.7.7.68). Catalysed by 2-phospho-L-lactate/phosphoenolpyruvate guanylyltransferase: cofC (MTBMA_c09930).
(4) (2S)-Lactyl-2-diphospho-5'-guanosine + 7,8-Didemethyl-8-hydroxy-5-deazariboflavin <=> Coenzyme F420-0. 7,8-Didemethyl-8-hydroxy-5-deazariboflavin + (2S)-Lactyl-2-diphospho-5'-guanosine <=> Coenzyme F420-0 + GMP (R09398, EC 2.7.8.28). Catalysed by LPPG:FO 2-phospho-L-lactate transferase: cofD (MTBMA_c14000).
(5) Coenzyme F420-0 <=> Coenzyme F420-1. Coenzyme F420-0 + GTP + L-Glutamate <=> Coenzyme F420-1 + GDP + Orthophosphate (R09399, EC 6.3.2.31). Catalysed by coenzyme F420-0:L-glutamate ligase / coenzyme F420-1:gamma-L-glutamate ligase: cofE (MTBMA_c14010).
(6) Coenzyme F420-1 <=> Coenzyme F420. Coenzyme F420-1 + GTP + L-Glutamate <=> Coenzyme F420 + GDP + Orthophosphate (R09400, EC 6.3.2.34). Catalysed by coenzyme F420-0:L-glutamate ligase / coenzyme F420-1:gamma-L-glutamate ligase: cofE.

Reaction sequence 6
(1) Phosphoenolpyruvate <=> (2R)-O-Phospho-3-sulfolactate. (2R)-O-Phospho-3-sulfolactate <=> Sulfite + Phosphoenolpyruvate (R07476, EC 4.4.1.19). Catalysed by phosphosulfolactate synthase: comA (MTBMA_c02530).
(2) (2R)-O-Phospho-3-sulfolactate <=> (2R)-3-Sulfolactate. (2R)-O-Phospho-3-sulfolactate + H2O <=> (2R)-3-Sulfolactate + Orthophosphate (R05789, EC 3.1.3.71). Catalysed by 2-phosphosulfolactate phosphatase: comB (MTBMA_c15590).
(3) (2R)-3-Sulfolactate <=> 3-Sulfopyruvate. (2R)-3-Sulfolactate + NAD+ <=> 3-Sulfopyruvate + NADH + H+ (R07136, EC 1.1.1.337, 1.1.1.37). Catalysed by malate dehydrogenase: mdh; L-2-hydroxycarboxylate dehydrogenase (NAD+): comC (MTBMA_c15830).
(4) 3-Sulfopyruvate <=> Sulfoacetaldehyde. 3-Sulfopyruvate <=> Sulfoacetaldehyde + CO2 (R05774, EC 4.1.1.79). Catalysed by sulfopyruvate decarboxylase subunit alpha: comD (MTBMA_c15840); sulfopyruvate decarboxylase subunit beta: comE (MTBMA_c15850).
(5) Sulfoacetaldehyde <=> Coenzyme M. [Protein]-S-sulfanyl-L-cysteine + Sulfoacetaldehyde + 4 Reduced ferredoxin + 4 H+ <=> [Protein]-L-cysteine + Coenzyme M + 4 Oxidized ferredoxin (R09153, EC 2.8.1.17). Catalysed by sulfoacetaldehyde sulfurtransferase: MTBMA_c02630.

Reaction sequence 7
(1) CO2 <=> CO. CO + H2O + 2 Oxidized ferredoxin <=> CO2 + 2 Reduced ferredoxin + 2 H+ (R07157, EC 1.2.7.4). Catalysed by anaerobic carbon-monoxide dehydrogenase, CODH/ACS complex subunit alpha: cdhA1 (MTBMA_c02870), cdhA2 (MTBMA_c14200), cdhA3 (MTBMA_c14210); anaerobic carbon-monoxide dehydrogenase, CODH/ACS complex subunit epsilon: cdhB1 (MTBMA_c02880), cdhB2 (MTBMA_c14190); anaerobic carbon-monoxide dehydrogenase iron sulfur subunit: MTBMA_c03110, MTBMA_c03120.
(2) CO <=> Acetyl-CoA. Reaction R09096 (cdhC, cdhD, cdhE), as in step 3 of reaction sequence 3. Alternatively: Acetyl-CoA + Tetrahydrosarcinapterin <=> CoA + 5-Methyl-H4SPT + CO (R10219). Catalysed by acetyl-CoA decarbonylase/synthase, CODH/ACS complex subunit beta: cdhC; acetyl-CoA decarbonylase/synthase, CODH/ACS complex subunit delta: cdhD; acetyl-CoA decarbonylase/synthase, CODH/ACS complex subunit gamma: cdhE.

Reaction sequence 8
(1) D-Fructose 6-phosphate <=> D-arabino-Hex-3-ulose 6-phosphate. D-arabino-Hex-3-ulose 6-phosphate <=> D-Fructose 6-phosphate (R05339, EC 5.3.1.27). Catalysed by 6-phospho-3-hexuloisomerase: phi1 (MTBMA_c01320), phi2 (MTBMA_c06990).
(2) D-arabino-Hex-3-ulose 6-phosphate <=> D-Ribulose 5-phosphate. D-Ribulose 5-phosphate + Formaldehyde <=> D-arabino-Hex-3-ulose 6-phosphate (R05338, EC 4.1.2.43). Catalysed by 3-hexulose-6-phosphate synthase: MTBMA_c12830; bifunctional enzyme Fae/Hps: fae_hps (MTBMA_c00570).

The pathway described above: Microbial metabolism in diverse environments - Methanothermobacter marburgensis
KEGG pathway mmg01120
Class: Pathway map
